One subsystem of Pseudomonas_E_qingdaonensis_S29_bc29_testmultiplegenomes (TheMEMOLab/SalmonMicrobialGenomeAtlas_SMGA), a genome-scale metabolic model of an organism or community that the file does not name: 9 reactions and 11 genes.

1. 4-amino-2-methyl-5-phosphomethylpyrimidine synthetase
   5-amino-1-(5-phospho-D-ribosyl)imidazole + Water + Nicotinamide adenine dinucleotide → 4-Amino-2-methyl-5-phosphomethylpyrimidine + 2 Formate + 3 proton + Nicotinamide adenine dinucleotide - reduced  (cytosol)
   Genes: Pseudomonas_E_qingdaonensis_S29_bc29__testmultiplegenomes.RAST.CDS.4223 or Pseudomonas_E_qingdaonensis_S29_bc29__testmultiplegenomes.RAST.CDS.4222

2. phosphomethylpyrimidine kinase, EC 2.7.4.7
   4-Amino-2-methyl-5-phosphomethylpyrimidine + ATP → 2-Methyl-4-amino-5-hydroxymethylpyrimidine diphosphate + ADP  (cytosol)
   Genes: Pseudomonas_E_qingdaonensis_S29_bc29__testmultiplegenomes.RAST.CDS.5700

3. 4-amino-2-methyl-5-phosphomethylpyrimidine synthetase
   5-amino-1-(5-phospho-D-ribosyl)imidazole + S-Adenosyl-L-methionine → 4-Amino-2-methyl-5-phosphomethylpyrimidine + carbon monoxide + 5-Deoxyadenosine + Formate + 2 proton + L-methionine  (cytosol)
   Genes: Pseudomonas_E_qingdaonensis_S29_bc29__testmultiplegenomes.RAST.CDS.4223 or Pseudomonas_E_qingdaonensis_S29_bc29__testmultiplegenomes.RAST.CDS.4222

4. Glycine oxidase
   Glycine + O2 → Hydrogen peroxide + Iminoglycine  (cytosol)
   Genes: Pseudomonas_E_qingdaonensis_S29_bc29__testmultiplegenomes.RAST.CDS.5865

5. Glycine oxidase, EC 1.4.3.19, 1.4.3.3
   Glycine + Water + O2 → glyoxylate + Hydrogen peroxide + Ammonium  (cytosol)
   Genes: Pseudomonas_E_qingdaonensis_S29_bc29__testmultiplegenomes.RAST.CDS.5865 or (Pseudomonas_E_qingdaonensis_S29_bc29__testmultiplegenomes.RAST.CDS.1037 or Pseudomonas_E_qingdaonensis_S29_bc29__testmultiplegenomes.RAST.CDS.1038)

6. Thiamin Pyrophosphokinase (Ec 2.7.6.2)
   ATP + Thiamin → AMP + proton + Thiamine diphosphate  (cytosol)

7. thiaminase, EC 3.5.99.2
   Water + Thiamin → 4-Amino-5-hydroxymethyl-2-methylpyrimidine + 4-Methyl-5-(2-hydroxyethyl)-thiazole + proton  (cytosol)
   Genes: (Pseudomonas_E_qingdaonensis_S29_bc29__testmultiplegenomes.RAST.CDS.1878 or Pseudomonas_E_qingdaonensis_S29_bc29__testmultiplegenomes.RAST.CDS.1877) or Pseudomonas_E_qingdaonensis_S29_bc29__testmultiplegenomes.RAST.CDS.1879

8. hydroxymethylpyrimidine kinase (ATP), EC 2.7.1.49
   4-Amino-5-hydroxymethyl-2-methylpyrimidine + ATP → 4-Amino-2-methyl-5-phosphomethylpyrimidine + ADP + proton  (cytosol)
   Genes: Pseudomonas_E_qingdaonensis_S29_bc29__testmultiplegenomes.RAST.CDS.5700

9. thiamine-phosphate kinase, EC 2.7.4.16
   ATP + Thiamin monophosphate → ADP + Thiamine diphosphate  (cytosol)
   Genes: Pseudomonas_E_qingdaonensis_S29_bc29__testmultiplegenomes.RAST.CDS.5590 or Pseudomonas_E_qingdaonensis_S29_bc29__testmultiplegenomes.RAST.CDS.5589

Subsystem: Thiamine metabolism